Valine, leucine and isoleucine degradation in Campylobacter upsaliensis
Subsystem of 28080.85 (emmamglass/PATHGENN), a genome-scale metabolic model of Campylobacter upsaliensis. It holds 7 reactions and 2 genes.
The model file names no subsystems; reactions are grouped by the subsystem or pathway that their identifiers have in BiGG, VMH, KEGG or MetaCyc, so a group may be only a fragment of its pathway.
Gene identifiers with a prefix, such as cux:CUP3940_0205, appear to be sequence matches in KEGG and can belong to other species.

- L-Valine + 2-Oxoglutarate ⇌ 3-Methyl-2-oxobutanoate + L-Glutamate in the cytosol. Valine Transaminase (EC 2.6.1.42, 2.6.1.6), encoded by cux:CUP3940_0205.
- L-Isoleucine + 2-Oxoglutarate ⇌ 3MOP + L-Glutamate in the cytosol. Isoleucine Transaminase (EC 2.6.1.42), encoded by cux:CUP3940_0205.
- L-Leucine + 2-Oxoglutarate ⇌ 4MOP + L-Glutamate in the cytosol. BRANCHED-CHAINAMINOTRANSFERLEU-RXN (EC 2.6.1.42, 2.6.1.6, 2.6.1.67), encoded by cux:CUP3940_0205.
- TPP + H+ + 4MOP ⇌ 3-Methyl-1-hydroxybutyl-TPP + CO2 in the cytosol. 3-methyl-2-oxobutanoate dehydrogenase, 4-Methyl-2-oxopentanoate transforming (EC 1.2.4.4), encoded by vbs:EGM51_15505.
- TPP + H+ + 3MOP ⇌ 2-Methyl-1-hydroxybutyl-TPP + CO2 in the cytosol. 3-methyl-2-oxobutanoate dehydrogenase, 3-Methyl-2-oxopentanoate transforming (EC 1.2.4.4), encoded by vbs:EGM51_15505.
- TPP + H+ + 3-Methyl-2-oxobutanoate ⇌ CO2 + 2-Methyl-1-hydroxypropyl-TPP in the cytosol. 3-methyl-2-oxobutanoate dehydrogenase (EC 1.2.4.4), encoded by vbs:EGM51_15505.
- 2-Methyl-1-hydroxypropyl-TPP + Lipoamide ⇌ TPP + S-(2-Methylpropionyl)-dihydrolipoamide in the cytosol. 3-methyl-2-oxobutanoate dehydrogenase, 2-Methyl-1-hydroxypropyl-ThPP transforming (EC 1.2.4.4), encoded by vbs:EGM51_15505.